KBase model GCF_000283595.1: Pyrimidine metabolism
Organism: Rickettsia japonica YH
25 reactions and 16 genes.
The model file names no subsystems; reactions are grouped by the subsystem or pathway that their identifiers have in BiGG, VMH, KEGG or MetaCyc, so a group may be only a fragment of its pathway.

reaction | equation | compartment | EC | gene rule | PMID
ATP:CMP phosphotransferase | ATP + CMP + H+ <-> ADP + CDP | cytosol | 2.7.4.14, 2.7.4.25 | cmk | -
2'-Deoxycytidine diphosphate:oxidized-thioredoxin 2'-oxidoreductase | CDP + trdrd -> H2O + dCDP + trdox | cytosol | 1.17.4.1 | RJP_RS03445 or RJP_RS03430 | -
ATP:dCDP phosphotransferase | ATP + dCDP <-> ADP + dCTP | cytosol | 2.7.4.6 | ndk | -
dCTP aminohydrolase | H2O + H+ + dCTP -> NH3 + dUTP | cytosol | 3.5.4.13 | dcd | -
ATP:dUDP phosphotransferase | ATP + dUDP <-> ADP + dUTP | cytosol | 2.7.4.6 | ndk | -
dUTP nucleotidohydrolase | H2O + dUTP -> PPi + 2 H+ + dUMP | cytosol | 3.6.1.19, 3.6.1.23 | dut | -
5,10-Methylenetetrahydrofolate:dUMP C-methyltransferase | 5-10-Methylenetetrahydrofolate + dUMP -> dTMP + Dihydrofolate | cytosol | 2.1.1.45 | - | -
ATP:dTMP phosphotransferase | ATP + H+ + dTMP <-> ADP + dTDP | cytosol | 2.7.4.12, 2.7.4.13, 2.7.4.9 | tmk | -
ATP:dTDP phosphotransferase | ATP + dTDP <-> ADP + TTP | cytosol | 2.7.4.6 | ndk | -
ATP:dCMP phosphotransferase | ATP + H+ + dCMP <-> ADP + dCDP | cytosol | 2.7.4.14, 2.7.4.25 | cmk | -
NADPH:oxidized-thioredoxin oxidoreductase | NADPH + H+ + trdox <-> NADP + trdrd | cytosol | 1.6.4.5, 1.8.1.9 | trxB and RJP_RS03365 | -
2'-Deoxyuridine 5'-diphosphate:oxidized-thioredoxin 2'-oxidoreductase | UDP + trdrd -> H2O + dUDP + trdox | cytosol | 1.17.4.1 | RJP_RS03445 or RJP_RS03430 | -
ATP:CDP phosphotransferase | ATP + CDP <-> ADP + CTP | cytosol | 2.7.4.6 | ndk | -
UTP:ammonia ligase(ADP-forming) | ATP + NH3 + UTP <-> ADP + Phosphate + CTP + 2 H+ | cytosol | 6.3.4.2 | RJP_RS02790 | -
CTP aminohydrolase | H2O + CTP + H+ -> NH3 + UTP | cytosol | 3.5.4.13 | dcd | -
UTP:L-glutamine amido-ligase (ADP-forming) | H2O + ATP + L-Glutamine + UTP -> ADP + Phosphate + L-Glutamate + CTP + 2 H+ | cytosol | 6.3.4.2 | RJP_RS02790 | -
ATP:UDP phosphotransferase | ATP + UDP <-> ADP + UTP | cytosol | 2.7.4.6 | ndk | -
ITP:cytidine 5'-phosphotransferase | ITP + Cytidine <-> CMP + H+ + IDP | cytosol | 2.7.1.48 | cmk | -
uracil hydro-lyase (adding D-ribose 5-phosphate;pseudouridine-5'-phosphate-forming) | Uracil + ribose-5-phosphate -> H2O + Pseudouridine 5'-phosphate | cytosol | 3.2.-.-, 4.2.1.70 | (truB and truA) or (RJP_RS01845 and RJP_RS04190 and RJP_RS06675) | -
P1,P4-bis(5'-uridyl)-tetraphosphate uridylohydrolase | H2O + UppppU -> UTP + H+ + UMP | cytosol | 3.6.1.17 | RJP_RS02320 | -
ATP:UMP phosphotransferase | ATP + H+ + UMP -> ADP + UDP | cytosol | 2.7.4.14, 2.7.4.22, 2.7.4.4 | - | -
(S)-Dihydroorotate amidohydrolase | H+ + N-Carbamoyl-L-aspartate -> H2O + S-Dihydroorotate | cytosol | 3.5.2.3 | - | -
(S)-dihydroorotate:fumarate oxidoreductase | O2 + S-Dihydroorotate -> H2O2 + Orotate | cytosol | 1.3.3.1, 1.3.98.1 | - | -
Orotidine-5'-phosphate:diphosphate phospho-alpha-D-ribosyl-transferase | PRPP + Orotate -> PPi + H+ + Orotidylic acid | cytosol | 2.4.2.10 | - | -
orotidine-5'-phosphate carboxy-lyase (UMP-forming) | H+ + Orotidylic acid -> CO2 + UMP | cytosol | 4.1.1.23 | - | -